Purine metabolism in Homo sapiens
Subsystem of blankName (saracardoso/Metabolic_Models), a genome-scale metabolic model of Homo sapiens. It holds 104 reactions and 138 genes.

reaction | equation | compartment | EC | gene rule | PMID
MAR03998 | ADP + H2O → AMP + H+ + Pi | cytosol | 3.6.1.5, 3.6.1.6 | ENTPD2 or ENTPD1 or ENTPD3 or CANT1 or ENTPD5 or ENTPD8 or ENTPD4 or ENTPD6 | 11278936 Closed in the default model.
MAR04000 | ATP → cAMP + PPi | cytosol | 4.6.1.1, 4.6.1.2 | (GUCY1B1 and GUCY1A1) or GUCY2C or ADCY2 or GUCY2F or ADCY7 or ADCY4 or GUCY2D or ADCY3 or ADCY10 or GUCY1A2 or ADCY8 or NPR2 or ADCY9 or ADCY1 or NPR1 or ADCY5 or ADCY6 | 10966920, 15659711
MAR04014 | cAMP + H2O → AMP + H+ | cytosol | 3.1.4.17 | PDE4A or PDE8A or PDE6C or PDE4C or PDE10A or PDE8B or PDE4D or PDE1A or PDE1B or PDE11A or PDE6A or PDE6B or IL18BP or PDE5A or PDE6H or PDE3B or PDE1C or PDE6D or PDE9A or PDE7B or PDE3A or PDE4B or PDE6G or PDE2A or PDE7A | 10441464, 11368177, 14604994, 17324123, 3007144 Closed in the default model.
MAR04002 | 2 ADP ⇌ AMP + ATP | cytosol | 2.7.4.3 | AK2 or AK6 or AK1 or AK7 or AK3 or AK5 or AK9 or AK4 or AK8 or TAF9 | 16798851, 1969292, 211388, 6182143, 6244157
MAR04004 | 2 ADP ⇌ AMP + ATP | mitochondria | 2.7.4.3 | AK2 or AK6 or AK1 or AK7 or AK3 or AK5 or AK9 or AK4 or AK8 or TAF9 | 16798851, 1969292, 211388, 6182143, 6244157
MAR04010 | AMP + H2O → adenosine + Pi | cytosol | 3.1.3.5 | ACP3 or NT5C2 or NT5C1A or NT5C3A or NT5C or NT5E or NT5C3B or RBAK or NT5C1B or NT5M or NT5C1B-RDH14 | 1550832 Closed in the default model.
MAR04012 | adenosine + ATP → ADP + AMP + H+ | cytosol | 2.7.1.20, 2.7.1.74 | ADK or DCK | 132087, 3030413, 6315069 Closed in the default model.
MAR04481 | adenosine + H2O → inosine + NH3 | cytosol | 3.5.4.4 | ADA2 or ADA | 15016824
MAR04574 | inosine + Pi ⇌ hypoxanthine + ribose-1-phosphate | cytosol | 2.4.2.1 | PNP | 2301, 37803
MAR04418 | IMP + PPi ⇌ hypoxanthine + PRPP | cytosol | 2.4.2.8 | HPRT1 | 16861950
MAR04519 | H2O + hypoxanthine + NAD+ → H+ + NADH + xanthine | cytosol | 1.17.1.4 | XDH | 2713424, 8248161
MAR04646 | H2O + NAD+ + xanthine → H+ + NADH + urate | cytosol | 1.17.1.4 | XDH | 11246119, 12632927
MAR06602 | H2O2 + urate → alloxan + 2 H+ + urea | cytosol | 1.11.1.7 | PRDX6 or EPX or PXDN or PXDNL or LPO | 10600166 Closed in the default model.
MAR06611 | H2O + O2 + urate ⇌ 5-hydroxyisourate + H2O2 | cytosol | 1.7.3.3 | - | -
MAR06610 | 5-hydroxyisourate + H2O → allantoin + CO2 | cytosol | - | - | 8248161, 11342423
RE2591C | urate → H+ + urate radical | cytosol | 2.5.1.18 | - | 8325534 Closed in the default model.
MAR06605 | H2O + urate radical → hydroxide + urate | cytosol | - | - | 8325534 Closed in the default model.
MAR06606 | ascorbate + urate radical → monodehydroascorbate + urate | cytosol | - | - | 8325534 Closed in the default model.
MAR06607 | H2O + urate radical → hydroxyl radical + urate | cytosol | - | - | - Closed in the default model.
MAR04649 | H2O + O2 + xanthine → H2O2 + urate | cytosol | 1.17.3.2 | XDH | 16087479, 1643670, 16756494, 18600557, 8343533 Closed in the default model.
MAR04663 | Pi + xanthosine ⇌ ribose-1-phosphate + xanthine | cytosol | 2.4.2.1 | PNP | 2301, 37803
MAR04651 | guanosine + Pi ⇌ guanine + ribose-1-phosphate | cytosol | 2.4.2.15, 2.4.2.1 | PNP | 2301, 37803
MAR04452 | GMP + PPi ⇌ guanine + PRPP | cytosol | 2.4.2.8 | HPRT1 | 15178494, 17081813, 7402756
MAR04518 | guanine + H2O → NH3 + xanthine | cytosol | 3.5.4.3 | GDA | 10348987, 14342518, 16742482, 4821397, 4822729, 950009 Closed in the default model.
MAR04664 | PRPP + xanthine → PPi + xanthosine-5-phosphate | cytosol | 2.4.2.22 | HPRT1 | -
MAR04046 | ATP + glutamine + H2O + xanthosine-5-phosphate → AMP + glutamate + GMP + 2 H+ + PPi | cytosol | 6.3.5.2 | GMPS | 3436958, 6260205, 8089153
MAR04020 | ADP + GDP ⇌ ATP + GMP | cytosol | 2.7.4.8 | GUK1 | 8663313
MAR04419 | GMP + H+ + NADPH → IMP + NADP+ + NH3 | cytosol | 1.7.1.7 | GMPR2 or GMPR | 12009299, 12669231 Closed in the default model.
MAR04038 | FAICAR ⇌ H2O + IMP | cytosol | 3.5.4.10 | ATIC | 8567683, 9332377
MAR04040 | H2O + IMP + NAD+ → H+ + NADH + xanthosine-5-phosphate | cytosol | 1.1.1.205 | IMPDH1 or IMPDH2 | 4371273 Closed in the default model.
MAR04453 | ATP + NH3 + xanthosine-5-phosphate → AMP + GMP + H+ + PPi | cytosol | 6.3.4.1 | GMPS | 6260205, 6698284, 7559506, 7706277, 8089153
MAR04449 | GMP + H2O → guanosine + Pi | cytosol | 3.1.3.5 | ACP3 or NT5C2 or NT5C1A or NT5C3A or NT5C or NT5E or NT5C3B or RBAK or NT5C1B or NT5M or NT5C1B-RDH14 | 10899995 Closed in the default model.
MAR04705 | H2O + xanthosine-5-phosphate → Pi + xanthosine | cytosol | 3.1.3.5 | ACP3 or NT5C2 or NT5C1A or NT5C3A or NT5C or NT5E or NT5C3B or RBAK or NT5C1B or NT5M or NT5C1B-RDH14 | 11690631, 17405878, 6284244, 7999131
MAR04042 | aspartate + GTP + IMP → adenylosuccinate + GDP + 2 H+ + Pi | cytosol | 6.3.4.4 | ADSS2 or ADSS1 | 1592113
MAR04412 | AMP + fumarate ⇌ adenylosuccinate | cytosol | 4.3.2.2 | TNRC6B or ADSL | 1872474
MAR04417 | H2O + IMP → inosine + Pi | cytosol | 3.1.3.5 | ACP3 or NT5C2 or NT5C1A or NT5C3A or NT5C or NT5E or NT5C3B or RBAK or NT5C1B or NT5M or NT5C1B-RDH14 | 11690631, 7999131 Closed in the default model.
Insosine Kinase | ATP + inosine → ADP + H+ + IMP | cytosol | - | - | - Closed in the default model.
MAR04603 | 2-deoxy-D-ribose-1-phosphate + guanine → deoxyguanosine + Pi | cytosol | 2.4.2.1, 2.4.2.4 | TYMP or PNP | 2301, 37803 Closed in the default model.
MAR04600 | ATP + deoxyguanosine → ADP + dGMP + H+ | cytosol | 2.7.1.113 | DGUOK | 15748706
MAR04602 | dGMP + H2O → deoxyguanosine + Pi | cytosol | 3.1.3.5 | ACP3 or NT5C2 or NT5C1A or NT5C3A or NT5C or NT5E or NT5C3B or RBAK or NT5C1B or NT5M or NT5C1B-RDH14 | 11690631, 17405878, 6284244, 7999131 Closed in the default model.
MAR05353 | ADP + dGDP ⇌ ATP + dGMP | cytosol | 2.7.4.8 | GUK1 | 164875, 211390, 3024975, 4307347, 5552394
MAR04085 | AMP + PPi ⇌ adenine + PRPP | cytosol | 2.4.2.7 | APRT | 6778226, 692402
MAR04695 | 2-deoxy-D-ribose-1-phosphate + adenine ⇌ deoxyadenosine + Pi | cytosol | 2.4.2.1, 2.4.2.4 | TYMP or PNP | 2301, 37803
MAR04694 | deoxyadenosine + H2O → deoxyinosine + NH3 | cytosol | 3.5.4.4 | ADA2 or ADA | 12381379, 4625871, 9388
MAR04709 | 2-deoxy-D-ribose-1-phosphate + hypoxanthine ⇌ deoxyinosine + Pi | cytosol | 2.4.2.1, 2.4.2.4 | TYMP or PNP | 2301, 37803
MAR09797 | adenine + H2O → hypoxanthine + NH3 | cytosol | - | - | - Closed in the default model.
MAR04520 | H2O + hypoxanthine + O2 → H2O2 + xanthine | cytosol | 1.17.3.2 | XDH | 11993848, 1643670, 3010873, 8343533 Closed in the default model.
MAR04406 | glutamine + H2O + PRPP → 5-phosphoribosylamine + glutamate + PPi | cytosol | 2.4.2.14 | PPAT | 447621, 8380692
MAR04799 | 5-phosphoribosylamine + ATP + glycine → ADP + GAR + H+ + Pi | cytosol | 6.3.4.13 | GART | 8299947
Adenosine Kinase | adenosine + GTP → AMP + GDP + H+ | cytosol | - | - | 16816105, 17403938 Closed in the default model.
Adenosine Kinase | adenosine + dGTP → AMP + dGDP + H+ | cytosol | - | - | 16816105, 17403938 Closed in the default model.
MAR04573 | dGDP + H+ + PEP → dGTP + pyruvate | cytosol | 2.7.1.40 | PKM or PKLR | 1009117, 7154942
MAR04570 | ADP + dGTP → ATP + dGDP | cytosol | 2.7.4.6 | NME1-NME2 or NME3 or NME4 or NME5 or NME7 or NME6 or NME1 or NME2 | 11768308, 2546816, 2832402 Closed in the default model.
MAR04081 | AMP + H2O → adenosine + Pi | extracellular | 3.1.3.5 | ACP3 or NT5C2 or NT5C1A or NT5C3A or NT5C or NT5E or NT5C3B or RBAK or NT5C1B or NT5M or NT5C1B-RDH14 | 1550832 Closed in the default model.
MAR04482 | adenosine + H2O → inosine + NH3 | extracellular | 3.5.4.4 | ADA2 or ADA | 15016824
MAR04082 | AMP + H2O → adenosine + Pi | mitochondria | 3.1.3.5 | ACP3 or NT5C2 or NT5C1A or NT5C3A or NT5C or NT5E or NT5C3B or RBAK or NT5C1B or NT5M or NT5C1B-RDH14 | 1550832 Closed in the default model.
MAR04022 | GTP → cGMP + PPi | cytosol | 4.6.1.1, 4.6.1.2 | (GUCY1B1 and GUCY1A1) or GUCY2C or ADCY2 or GUCY2F or ADCY7 or ADCY4 or GUCY2D or ADCY3 or ADCY10 or GUCY1A2 or ADCY8 or NPR2 or ADCY9 or ADCY1 or NPR1 or ADCY5 or ADCY6 | 11952099
MAR04048 | cGMP + H2O → GMP + H+ | cytosol | 3.1.4.17, 3.1.4.35 | PDE4A or PDE8A or PDE6C or PDE4C or PDE10A or PDE8B or PDE4D or PDE1A or PDE1B or PDE11A or PDE6A or PDE6B or IL18BP or PDE5A or PDE6H or PDE3B or PDE1C or PDE6D or PDE9A or PDE7B or PDE3A or PDE4B or PDE6G or PDE2A or PDE7A | 14604994 Closed in the default model.
MAR04080 | AMP + H2O → IMP + NH3 | cytosol | 3.5.4.17, 3.5.4.6 | AMPD2 or AMPD1 or AMPD3 | 12482028, 7034783 Closed in the default model.
MAR04086 | AMP + PPi ⇌ adenine + PRPP | extracellular | 2.4.2.7 | APRT | 6778226, 692402
MAR04134 | GDP + H2O → GMP + H+ + Pi | extracellular | 3.6.1.5, 3.6.1.6, 3.6.1.42 | ENTPD2 or ENTPD1 or ENTPD3 or CANT1 or ENTPD5 or ENTPD8 or ENTPD4 or ENTPD6 | 8529670
MAR04450 | GMP + H2O → guanosine + Pi | extracellular | 3.1.3.5 | ACP3 or NT5C2 or NT5C1A or NT5C3A or NT5C or NT5E or NT5C3B or RBAK or NT5C1B or NT5M or NT5C1B-RDH14 | 10899995
MAR04135 | ADP + GDP ⇌ ATP + GMP | mitochondria | 2.7.4.8 | GUK1 | 8663313
MAR04451 | ADP + GMP + H+ → ATP + guanosine | mitochondria | 2.7.1.73 | - | -
MAR04168 | GTP + H2O → GMP + H+ + PPi | cytosol | 3.6.1.19, 3.6.1.8 | ITPA | 11278832, 4310599
MAR04171 | GDP + H+ + PEP → GTP + pyruvate | cytosol | 2.7.1.40 | PKM or PKLR | 1009117, 7154942 Closed in the default model.
MAR04290 | H2O + ITP → H+ + IDP + Pi | extracellular | 3.6.1.5 | ENTPD1 or ENTPD3 or ENTPD8 | 15652174, 16752921, 17095758 Closed in the default model.
MAR04486 | glucose + ITP → glucose-6-phosphate + H+ + IDP | cytosol | 2.7.1.1 | HKDC1 or HK1 or HK2 or HK3 | 16906315, 7061426, 7150652, 8717435 Closed in the default model.
MAR04488 | fructose + ITP → fructose-6-phosphate + H+ + IDP | cytosol | 2.7.1.1 | HKDC1 or HK1 or HK2 or HK3 | 16906315, 7061426, 7150652, 8717435 Closed in the default model.
MAR04492 | ITP + mannose → H+ + IDP + mannose-6-phosphate | cytosol | 2.7.1.1 | HKDC1 or HK1 or HK2 or HK3 | 16906315, 7061426, 7150652, 8717435 Closed in the default model.
MAR04495 | glucosamine + ITP → glucosamine-6-phosphate + H+ + IDP | cytosol | 2.7.1.1 | HKDC1 or HK1 or HK2 or HK3 | 16906315, 7061426, 7150652, 8717435 Closed in the default model.
MAR04611 | ATP + thioredoxin → dATP + H2O + oxidized thioredoxin | cytosol | 1.17.4.1 | (RRM2B and TXN2 and RRM1 and RRM2) or (RRM2B and TXN and RRM1 and RRM2) | 6121703, 8074691 Closed in the default model.
MAR04487 | dATP + glucose → dADP + glucose-6-phosphate + H+ | cytosol | 2.7.1.1 | HKDC1 or HK1 or HK2 or HK3 | 16906315, 7061426, 7150652, 8717435 Closed in the default model.
MAR04421 | dADP + H+ + PEP → dATP + pyruvate | cytosol | 2.7.1.40 | PKM or PKLR | 1009117, 7154942 Closed in the default model.
MAR04489 | dATP + fructose → dADP + fructose-6-phosphate + H+ | cytosol | 2.7.1.1 | HKDC1 or HK1 or HK2 or HK3 | 16906315, 7061426, 7150652, 8717435 Closed in the default model.
MAR04480 | ADP + dADP → ATP + dAMP | cytosol | 2.7.4.11, 2.7.4.3 | AK2 or ACADVL or AK6 or ACOX3 or AK1 or ACADM or AK7 or AK3 or ACAD8 or AK5 or AK9 or AK4 or AK8 or ACAD9 | 11768308 Closed in the default model.
MAR04632 | dAMP + H2O → deoxyadenosine + Pi | cytosol | 3.1.3.5 | ACP3 or NT5C2 or NT5C1A or NT5C3A or NT5C or NT5E or NT5C3B or RBAK or NT5C1B or NT5M or NT5C1B-RDH14 | 11690631, 17405878, 6284244, 7999131 Closed in the default model.
MAR04493 | dATP + mannose → dADP + H+ + mannose-6-phosphate | cytosol | 2.7.1.1 | HKDC1 or HK1 or HK2 or HK3 | 16906315, 7061426, 7150652, 8717435
MAR04496 | dATP + glucosamine → dADP + glucosamine-6-phosphate + H+ | cytosol | 2.7.1.1 | HKDC1 or HK1 or HK2 or HK3 | 16906315, 7061426, 7150652, 8717435 Closed in the default model.
MAR04044 | ADP + dATP → ATP + dADP | cytosol | 2.7.4.6 | NME1-NME2 or NME3 or NME4 or NME5 or NME7 or NME6 or NME1 or NME2 | 11768308 Closed in the default model.
MAR04612 | ADP + thioredoxin → dADP + H2O + oxidized thioredoxin | cytosol | 1.17.4.1 | (RRM2B and TXN2 and RRM1 and RRM2) or (RRM2B and TXN and RRM1 and RRM2) | 6121703, 8074691
MAR04614 | GTP + thioredoxin → dGTP + H2O + oxidized thioredoxin | cytosol | 1.17.4.1 | (RRM2B and TXN2 and RRM1 and RRM2) or (RRM2B and TXN and RRM1 and RRM2) | 6121703, 8074691
MAR04615 | GDP + thioredoxin → dGDP + H2O + oxidized thioredoxin | cytosol | 1.17.4.1 | (RRM2B and TXN2 and RRM1 and RRM2) or (RRM2B and TXN and RRM1 and RRM2) | 6121703, 8074691 Closed in the default model.
MAR04617 | CTP + thioredoxin → dCTP + H2O + oxidized thioredoxin | cytosol | 1.17.4.1 | (RRM2B and TXN2 and RRM1 and RRM2) or (RRM2B and TXN and RRM1 and RRM2) | 6121703, 8074691 Closed in the default model.
MAR04618 | thioredoxin + UTP → dUTP + H2O + oxidized thioredoxin | cytosol | 1.17.4.1 | (RRM2B and TXN2 and RRM1 and RRM2) or (RRM2B and TXN and RRM1 and RRM2) | 6121703, 8074691 Closed in the default model.
MAR04619 | CDP + thioredoxin → dCDP + H2O + oxidized thioredoxin | cytosol | 1.17.4.1 | (RRM2B and TXN2 and RRM1 and RRM2) or (RRM2B and TXN and RRM1 and RRM2) | 6121703, 8074691 Closed in the default model.
MAR04621 | thioredoxin + UDP → dUDP + H2O + oxidized thioredoxin | cytosol | 1.17.4.1 | (RRM2B and TXN2 and RRM1 and RRM2) or (RRM2B and TXN and RRM1 and RRM2) | 6121703, 8074691 Closed in the default model.
MAR04804 | 5-phosphoribosyl-4-carboxy-5-aminoimidazole + H+ ⇌ AIR + CO2 | cytosol | 4.1.1.21 | PAICS | 4772278
MAR04808 | ATP + glutamine + H2O + N-formyl-GAR → 5-phosphoribosylformylglycinamidine + ADP + glutamate + H+ + Pi | cytosol | 6.3.5.3 | PFAS | 6722784
MAR04802 | 5-phosphoribosylformylglycinamidine + ATP → ADP + AIR + 2 H+ + Pi | cytosol | 6.3.3.1 | GART | 4084560
MAR04810 | 5-phosphoribosyl-4-carboxy-5-aminoimidazole + aspartate + ATP → ADP + H+ + Pi + SAICAR | cytosol | 6.3.2.6 | PAICS | 17224163
MAR04812 | AICAR + fumarate ⇌ SAICAR | cytosol | 4.3.2.2 | TNRC6B or ADSL | 1872474
MAR04814 | 10-formyl-THF + AICAR ⇌ FAICAR + THF | cytosol | 2.1.2.3 | ATIC | 11381136
MAR05301 | GTP + uridine → GDP + H+ + UMP | cytosol | 2.7.1.48 | UCK1 or UCK2 or UCKL1 | - Closed in the default model.
MAR06603 | H2O2 + urate → alloxan + 2 H+ + urea | extracellular | 1.11.1.7 | PRDX6 or EPX or PXDN or PXDNL or LPO | 10600166 Closed in the default model.
MAR07144 | ADP-ribose + H2O → AMP + 2 H+ + ribose-5-phosphate | cytosol | 3.6.1.13, 3.6.1.53 | TRPM2 or NUDT5 or ADPRM or NUDT9 | - Closed in the default model.
MAR08755 | H2O + hypoxanthine + O2 → H2O2 + xanthine | peroxisome | 1.17.3.2 | XDH | - Closed in the default model.
MAR04648 | H2O + NAD+ + xanthine → H+ + NADH + urate | peroxisome | 1.17.1.4 | XDH | 11246119, 12632927 Closed in the default model.
MAR04650 | H2O + O2 + xanthine → H2O2 + urate | peroxisome | 1.17.3.2 | XDH | 16087479, 1643670, 16756494, 18600557, 8343533 Closed in the default model.
MAR04016 | ADP + GTP → ATP + GDP | cytosol | 2.7.4.6 | NME1-NME2 or NME3 or NME4 or NME5 or NME7 or NME6 or NME1 or NME2 | 11768308 Closed in the default model.
MAR04018 | ADP + GTP → ATP + GDP | mitochondria | 2.7.4.6 | NME1-NME2 or NME3 or NME4 or NME5 or NME7 or NME6 or NME1 or NME2 | 11768308 Closed in the default model.
MAR04291 | ADP + ITP → ATP + IDP | cytosol | 2.7.4.6 | NME1-NME2 or NME3 or NME4 or NME5 or NME7 or NME6 or NME1 or NME2 | 11768308 Closed in the default model.
MAR04420 | ADP + dATP → ATP + dADP | mitochondria | 2.7.4.6 | NME1-NME2 or NME3 or NME4 or NME5 or NME7 or NME6 or NME1 or NME2 | 11768308
MAR04572 | ADP + dGTP → ATP + dGDP | mitochondria | 2.7.4.6 | NME1-NME2 or NME3 or NME4 or NME5 or NME7 or NME6 or NME1 or NME2 | 11768308, 2546816, 2832402

Genes: ENTPD2, ENTPD1, ENTPD3, CANT1, ENTPD5, ENTPD8, ENTPD4, ENTPD6, GUCY1B1, GUCY1A1, GUCY2C, ADCY2, GUCY2F, ADCY7, ADCY4, GUCY2D, ADCY3, ADCY10, GUCY1A2, ADCY8, NPR2, ADCY9, ADCY1, NPR1, ADCY5, ADCY6, AK2, AK6, AK1, AK7, AK3, AK5, AK9, AK4, AK8, TAF9, ACP3, NT5C2, NT5C1A, NT5C3A, NT5C, NT5E, NT5C3B, RBAK, NT5C1B, NT5M, NT5C1B-RDH14, ADK, DCK, PDE4A, PDE8A, PDE6C, PDE4C, PDE10A, PDE8B, PDE4D, PDE1A, PDE1B, PDE11A, PDE6A, PDE6B, IL18BP, PDE5A, PDE6H, PDE3B, PDE1C, PDE6D, PDE9A, PDE7B, PDE3A, PDE4B, PDE6G, PDE2A, PDE7A, GUK1, ATIC, IMPDH1, IMPDH2, ADSS2, ADSS1, GMPS, AMPD2, AMPD1, AMPD3, APRT, ITPA, PKM, PKLR, PPAT, TNRC6B, ADSL, HPRT1, GMPR2, GMPR, ACADVL, ACOX3, ACADM, ACAD8, ACAD9, ADA2, ADA, HKDC1, HK1, HK2, HK3, GDA, XDH, PNP, DGUOK, TYMP, RRM2B, TXN2, RRM1, RRM2, TXN, GART, PAICS, PFAS, UCK1, UCK2, UCKL1, PRDX6, EPX, PXDN, PXDNL, LPO, TRPM2, NUDT5, ADPRM, NUDT9, NME1-NME2, NME3, NME4, NME5, NME7, NME6, NME1, NME2